Nitrogen Metabolism in an organism or community that the file does not name
Subsystem of iTri101 (Robaina/cgem_galapagos), a genome-scale metabolic model of an organism or community that the file does not name. It holds 8 reactions and 16 genes.

reaction | equation | compartment | EC | gene rule | PMID
N_AGMA: Agmatine amidinohydrolase | H2O + Agmatine -> Urea + Putrescine | cytosol | 3.5.3.11 | Tery_3780 | -
N_ure: Urea amidohydrolase | H2O + Urea + 2 H+ -> CO2 + 2 Ammonium | cytosol | 3.5.1.5 | (Tery_0746) and (Tery_0747) and (Tery_0752) | -
N_chIL: reduced ferredoxin:dinitrogen oxidoreductase (ATP-hydrolysing) | 16 ATP + 16 H2O + 8 Reduced_ferredoxin + Nitrogen_gas -> 16 ADP + 6 H+ + 16 Inorganic Phosphate + 2 Ammonium + 8 Oxidized_ferredoxin + Hydrogen_gas | cytosol | 1.18.6.1 | (Tery_1532) and (Tery_4136) and (Tery_4137) and (Tery_4138) and (Tery_4139) | -
N_GLNSYN: L-Glutamate:Ammonium ligase (ADP-forming) | ATP + L-Glutamate + Ammonium -> H+ + ADP + Inorganic Phosphate + L-Glutamine | cytosol | 6.3.1.2 | Tery_3834 or Tery_4681 | -
N_GLUDH: L-Glutamate:NADP+ oxidoreductase (deaminating) | NADP+ + H2O + L-Glutamate <-> NADPH + H+ + Ammonium + 2-Oxoglutarate | cytosol | 1.4.1.4 | Tery_4311 | -
N_NO3R: Nitrate reductase | 2 Reduced_ferredoxin + Nitrate + 2 H+ -> H2O + 2 Oxidized_ferredoxin + Nitrite | cytosol | 1.7.7.2 | Tery_1070 | -
N_nirA: Ammonium:ferredoxin oxidoreductase | 8 H+ + 6 Reduced_ferredoxin + Nitrite -> 2 H2O + Ammonium + 6 Oxidized_ferredoxin | cytosol | 1.7.7.1 | Tery_1068 | -
N_truB: Uracil hydro-lyase (adding D-ribose 5-phosphate) | ribose-5-phosphate + Uracil -> H2O + Pseudouridine_5'-phosphate | cytosol | 4.2.1.70 | (Tery_2319) and (Tery_2986) | -

Genes: Tery_3780, Tery_1532, Tery_4136, Tery_4137, Tery_4138, Tery_4139, Tery_3834, Tery_4681, Tery_4311, Tery_1068, Tery_1070, Tery_2319, Tery_2986, Tery_0746, Tery_0747, Tery_0752